One subsystem of AGORA2 Enterococcus faecium UAA210, a genome-scale metabolic model of Enterococcus faecium UAA210, version 2.01: 11 reactions and 12 genes.

1. N-Acetylglucosamine Kinase, EC 2.7.1.59
   N-acetyl-D-glucosamine + ATP → N-acetyl-D-glucosamine 6-phosphate(2-) + ADP + H+  (cytosol)
   Rhea 17420; KEGG R01201; MetaNetX MNXR95249

2. N-Acetylglucosamine-6-Phosphate Deacetylase, EC 3.5.1.25
   N-acetyl-D-glucosamine 6-phosphate(2-) + H2O → Acetate + D-Glucosamine 6-phosphate  (cytosol)
   Genes: UE9_RS11095
   Rhea 22939; KEGG R02059; MetaNetX MNXR95528

3. Glucosamine-6-Phosphate Deaminase, EC 3.5.99.6
   D-Glucosamine 6-phosphate + H2O → D-Fructose 6-phosphate + Ammonium  (cytosol)
   Genes: UE9_RS05120
   Rhea 12175; KEGG R00765; MetaNetX MNXR99905

4. Glutamine-Fructose-6-Phosphate Transaminase, EC 2.6.1.16
   D-Fructose 6-phosphate + L-glutamine → D-Glucosamine 6-phosphate + L-glutamate  (cytosol)
   Genes: 1158635.3.1431.peg
   MetaNetX MNXR100107

5. N-acetylmannosamine 6-phosphate epimerase, EC 5.1.3.9
   N-acetyl-D-mannosamine 6-phosphate(2-) ⇌ N-acetyl-D-glucosamine 6-phosphate(2-)  (cytosol)
   Genes: UE9_RS16130 or UE9_RS12630
   MetaNetX MNXR81674

6. N-Acetyl-D-Mannosamine Kinase, EC 2.7.1.60
   N-acetyl-D-mannosamine + ATP → N-acetyl-D-mannosamine 6-phosphate(2-) + ADP + H+  (cytosol)
   Genes: UE9_RS15830 or UE9_RS13795
   Rhea 25256; KEGG R02705; MetaNetX MNXR95805

7. UDP-N-Acetylglucosamine Diphosphorylase, EC 2.7.7.23
   N-Acetyl-D-glucosamine 1-phosphate + H+ + UTP → Diphosphate + UDP-N-acetyl-alpha-D-glucosamine(2-)  (cytosol)
   Genes: 1158635.3.2437_5_4.peg
   MetaNetX MNXR105033

8. UDP-N-acetylglucosamine 2-epimerase, EC 5.1.3.14
   UDP-N-acetyl-alpha-D-glucosamine(2-) ⇌ UDP-N-acetyl-D-mannosamine  (cytosol)
   MetaNetX MNXR55976

9. beta-1,4-N-acetylmannosaminyltransferase, EC 2.4.1.187
   UDP-N-acetyl-D-mannosamine + Undecaprenyl diphospho N-acetyl-glucosamine ⇌ N-Acetyl-beta-D-mannosaminyl-1,4-N-acetyl-D- glucosaminyldiphosphoundecaprenol + H+ + UDP  (cytosol)
   MetaNetX MNXR71097

10. UDP-N-Acetylglucosamine 4-Epimerase, EC 5.1.3.7
   UDP-N-acetyl-alpha-D-glucosamine(2-) ⇌ UDP-N-acetyl-D-galactosamine(2-)  (cytosol)
   Genes: UE9_RS09480 or UE9_RS12780
   MetaNetX MNXR55978

11. UDP-N-acetylglucosamine 1-carboxyvinyltransferase (EC 2.5.1.7)
   Phosphoenolpyruvate + UDP-N-acetyl-alpha-D-glucosamine(2-) ⇌ phosphate + UDP-N-acetyl-3-O-(1-carboxyvinyl)-D-glucosamine  (cytosol)
   Genes: UE9_RS08845 or UE9_RS13815
   MetaNetX MNXR55980

Genes: UE9_RS11095, UE9_RS16130, UE9_RS12630, UE9_RS15830, UE9_RS13795, UE9_RS05120, 1158635.3.1431.peg, UE9_RS09480, UE9_RS12780, UE9_RS08845, UE9_RS13815, 1158635.3.2437_5_4.peg

Subsystem: Aminosugar metabolism